Pathway: Fatty acid metabolism - Lolium rigidum (rigid ryegrass)
KEGG pathway lrd01212
Organism: Lolium rigidum (rigid ryegrass) (Eukaryotes > Plants > Monocots > Grass family)
Derived from the reference map by orthology, which does not show that the pathway is active here.
Class: Pathway map

[Fatty acid biosynthesis, elongation (module M00083, complete in this genome)]
Step 1: Acetyl-[acyl-carrier protein] + Malonyl-[acyl-carrier protein] => Acetoacetyl-[acp]. Acetyl-[acyl-carrier protein] + Malonyl-[acyl-carrier protein] <=> Acetoacetyl-[acp] + CO2 + Acyl-carrier protein (R04355, EC 2.3.1.179). Catalysed by 3-oxoacyl-[acyl-carrier-protein] synthase II: 124686705.
Step 2: Acetoacetyl-[acp] => (3R)-3-Hydroxybutanoyl-[acyl-carrier protein]. (3R)-3-Hydroxybutanoyl-[acyl-carrier protein] + NADP+ <=> Acetoacetyl-[acp] + NADPH + H+ (R04533, EC 1.1.1.100). Catalysed by 3-oxoacyl-[acyl-carrier protein] reductase: 124659107, 124672023, 124690324.
Step 3: (3R)-3-Hydroxybutanoyl-[acyl-carrier protein] => But-2-enoyl-[acyl-carrier protein]. Reaction R04428. No gene is listed for this step.
Step 4: But-2-enoyl-[acyl-carrier protein] => Butyryl-[acp]. Butyryl-[acp] + NAD+ <=> But-2-enoyl-[acyl-carrier protein] + NADH + H+ (R04429, EC 1.3.1.9). Catalysed by enoyl-[acyl-carrier protein] reductase I: 124683843. Alternatively: Butyryl-[acp] + NADP+ <=> But-2-enoyl-[acyl-carrier protein] + NADPH + H+ (R04430, EC 1.3.1.10, 1.3.1.-). Catalysed by enoyl-[acyl-carrier protein] reductase I: 124683843; mitochondrial enoyl-[acyl-carrier protein] reductase / trans-2-enoyl-CoA reductase: 124653129, 124653287, 124656488, 124657595.
Step 5: Butyryl-[acp] + Malonyl-[acyl-carrier protein] => 3-Oxohexanoyl-[acp]. Butyryl-[acp] + Malonyl-[acyl-carrier protein] <=> 3-Oxohexanoyl-[acp] + CO2 + Acyl-carrier protein (R04952, EC 2.3.1.179). Catalysed by 3-oxoacyl-[acyl-carrier-protein] synthase II: 124686705.
Step 6: 3-Oxohexanoyl-[acp] => (3R)-3-Hydroxyhexanoyl-[acyl-carrier protein]. (3R)-3-Hydroxyhexanoyl-[acyl-carrier protein] + NADP+ <=> 3-Oxohexanoyl-[acp] + NADPH + H+ (R04953, EC 1.1.1.100). Catalysed by 3-oxoacyl-[acyl-carrier protein] reductase: 124659107, 124672023, 124690324.
Step 7: (3R)-3-Hydroxyhexanoyl-[acyl-carrier protein] => trans-Hex-2-enoyl-[acp]. Reaction R04954. No gene is listed for this step.
Step 8: trans-Hex-2-enoyl-[acp] => Hexanoyl-[acp]. Hexanoyl-[acp] + NAD+ <=> trans-Hex-2-enoyl-[acp] + NADH + H+ (R04955, EC 1.3.1.9). Catalysed by enoyl-[acyl-carrier protein] reductase I: 124683843. Alternatively: Hexanoyl-[acp] + NADP+ <=> trans-Hex-2-enoyl-[acp] + NADPH + H+ (R04956, EC 1.3.1.10, 1.3.1.-). Catalysed by enoyl-[acyl-carrier protein] reductase I: 124683843; mitochondrial enoyl-[acyl-carrier protein] reductase / trans-2-enoyl-CoA reductase: 124653129, 124653287, 124656488, 124657595.
Step 9: Hexanoyl-[acp] + Malonyl-[acyl-carrier protein] => 3-Oxooctanoyl-[acp]. Hexanoyl-[acp] + Malonyl-[acyl-carrier protein] <=> 3-Oxooctanoyl-[acp] + CO2 + Acyl-carrier protein (R04957, EC 2.3.1.179). Catalysed by 3-oxoacyl-[acyl-carrier-protein] synthase II: 124686705.
Step 10: 3-Oxooctanoyl-[acp] => (3R)-3-Hydroxyoctanoyl-[acyl-carrier protein]. (3R)-3-Hydroxyoctanoyl-[acyl-carrier protein] + NADP+ <=> 3-Oxooctanoyl-[acp] + NADPH + H+ (R04536, EC 1.1.1.100). Catalysed by 3-oxoacyl-[acyl-carrier protein] reductase: 124659107, 124672023, 124690324.
Step 11: (3R)-3-Hydroxyoctanoyl-[acyl-carrier protein] => trans-Oct-2-enoyl-[acp]. Reaction R04537. No gene is listed for this step.
Step 12: trans-Oct-2-enoyl-[acp] => Octanoyl-[acp]. Octanoyl-[acp] + NAD+ <=> trans-Oct-2-enoyl-[acp] + NADH + H+ (R04958, EC 1.3.1.9). Catalysed by enoyl-[acyl-carrier protein] reductase I: 124683843. Alternatively: Octanoyl-[acp] + NADP+ <=> trans-Oct-2-enoyl-[acp] + NADPH + H+ (R04959, EC 1.3.1.10, 1.3.1.-). Catalysed by enoyl-[acyl-carrier protein] reductase I: 124683843; mitochondrial enoyl-[acyl-carrier protein] reductase / trans-2-enoyl-CoA reductase: 124653129, 124653287, 124656488, 124657595.
Step 13: Octanoyl-[acp] + Malonyl-[acyl-carrier protein] => 3-Oxodecanoyl-[acp]. Octanoyl-[acp] + Malonyl-[acyl-carrier protein] <=> 3-Oxodecanoyl-[acp] + CO2 + Acyl-carrier protein (R04960, EC 2.3.1.179). Catalysed by 3-oxoacyl-[acyl-carrier-protein] synthase II: 124686705.
Step 14: 3-Oxodecanoyl-[acp] => (3R)-3-Hydroxydecanoyl-[acyl-carrier protein]. (3R)-3-Hydroxydecanoyl-[acyl-carrier protein] + NADP+ <=> 3-Oxodecanoyl-[acp] + NADPH (R04534, EC 1.1.1.100). Catalysed by 3-oxoacyl-[acyl-carrier protein] reductase: 124659107, 124672023, 124690324.
Step 15: (3R)-3-Hydroxydecanoyl-[acyl-carrier protein] => trans-Dec-2-enoyl-[acp]. Reaction R04535. No gene is listed for this step.
Step 16: trans-Dec-2-enoyl-[acp] => Decanoyl-[acp]. Decanoyl-[acp] + NAD+ <=> trans-Dec-2-enoyl-[acp] + NADH + H+ (R04961, EC 1.3.1.9). Catalysed by enoyl-[acyl-carrier protein] reductase I: 124683843. Alternatively: Decanoyl-[acp] + NADP+ <=> trans-Dec-2-enoyl-[acp] + NADPH + H+ (R04962, EC 1.3.1.10, 1.3.1.-). Catalysed by enoyl-[acyl-carrier protein] reductase I: 124683843; mitochondrial enoyl-[acyl-carrier protein] reductase / trans-2-enoyl-CoA reductase: 124653129, 124653287, 124656488, 124657595.
Step 17: Decanoyl-[acp] + Malonyl-[acyl-carrier protein] => 3-Oxododecanoyl-[acp]. Decanoyl-[acp] + Malonyl-[acyl-carrier protein] <=> 3-Oxododecanoyl-[acp] + CO2 + Acyl-carrier protein (R04963, EC 2.3.1.179). Catalysed by 3-oxoacyl-[acyl-carrier-protein] synthase II: 124686705.
Step 18: 3-Oxododecanoyl-[acp] => (3R)-3-Hydroxydodecanoyl-[acyl-carrier protein]. (3R)-3-Hydroxydodecanoyl-[acyl-carrier protein] + NADP+ <=> 3-Oxododecanoyl-[acp] + NADPH + H+ (R04964, EC 1.1.1.100). Catalysed by 3-oxoacyl-[acyl-carrier protein] reductase: 124659107, 124672023, 124690324.
Step 19: (3R)-3-Hydroxydodecanoyl-[acyl-carrier protein] => trans-Dodec-2-enoyl-[acp]. Reaction R04965. No gene is listed for this step.
Step 20: trans-Dodec-2-enoyl-[acp] => Dodecanoyl-[acyl-carrier protein]. Dodecanoyl-[acyl-carrier protein] + NAD+ <=> trans-Dodec-2-enoyl-[acp] + NADH + H+ (R04724, EC 1.3.1.9). Catalysed by enoyl-[acyl-carrier protein] reductase I: 124683843. Alternatively: Dodecanoyl-[acyl-carrier protein] + NADP+ <=> trans-Dodec-2-enoyl-[acp] + NADPH + H+ (R04725, EC 1.3.1.10, 1.3.1.-). Catalysed by enoyl-[acyl-carrier protein] reductase I: 124683843; mitochondrial enoyl-[acyl-carrier protein] reductase / trans-2-enoyl-CoA reductase: 124653129, 124653287, 124656488, 124657595.
Step 21: Dodecanoyl-[acyl-carrier protein] + Malonyl-[acyl-carrier protein] => 3-Oxotetradecanoyl-[acp]. Dodecanoyl-[acyl-carrier protein] + Malonyl-[acyl-carrier protein] <=> 3-Oxotetradecanoyl-[acp] + CO2 + Acyl-carrier protein (R04726, EC 2.3.1.179). Catalysed by 3-oxoacyl-[acyl-carrier-protein] synthase II: 124686705.
Step 22: 3-Oxotetradecanoyl-[acp] => (3R)-3-Hydroxytetradecanoyl-[acyl-carrier protein]. (3R)-3-Hydroxytetradecanoyl-[acyl-carrier protein] + NADP+ <=> 3-Oxotetradecanoyl-[acp] + NADPH + H+ (R04566, EC 1.1.1.100). Catalysed by 3-oxoacyl-[acyl-carrier protein] reductase: 124659107, 124672023, 124690324.
Step 23: (3R)-3-Hydroxytetradecanoyl-[acyl-carrier protein] => trans-Tetradec-2-enoyl-[acp]. Reaction R04568. No gene is listed for this step.
Step 24: trans-Tetradec-2-enoyl-[acp] => Tetradecanoyl-[acp]. Tetradecanoyl-[acp] + NAD+ <=> trans-Tetradec-2-enoyl-[acp] + NADH + H+ (R04966, EC 1.3.1.9). Catalysed by enoyl-[acyl-carrier protein] reductase I: 124683843. Alternatively: Tetradecanoyl-[acp] + NADP+ <=> trans-Tetradec-2-enoyl-[acp] + NADPH + H+ (R04967, EC 1.3.1.10, 1.3.1.-). Catalysed by enoyl-[acyl-carrier protein] reductase I: 124683843; mitochondrial enoyl-[acyl-carrier protein] reductase / trans-2-enoyl-CoA reductase: 124653129, 124653287, 124656488, 124657595.
Step 25: Tetradecanoyl-[acp] + Malonyl-[acyl-carrier protein] => 3-Oxohexadecanoyl-[acp]. Tetradecanoyl-[acp] + Malonyl-[acyl-carrier protein] <=> 3-Oxohexadecanoyl-[acp] + CO2 + Acyl-carrier protein (R04968, EC 2.3.1.179). Catalysed by 3-oxoacyl-[acyl-carrier-protein] synthase II: 124686705.
Step 26: 3-Oxohexadecanoyl-[acp] => (3R)-3-Hydroxypalmitoyl-[acyl-carrier protein]. (3R)-3-Hydroxypalmitoyl-[acyl-carrier protein] + NADP+ <=> 3-Oxohexadecanoyl-[acp] + NADPH + H+ (R04543, EC 1.1.1.100). Catalysed by 3-oxoacyl-[acyl-carrier protein] reductase: 124659107, 124672023, 124690324.
Step 27: (3R)-3-Hydroxypalmitoyl-[acyl-carrier protein] => trans-Hexadec-2-enoyl-[acp]. Reaction R04544. No gene is listed for this step.
Step 28: trans-Hexadec-2-enoyl-[acp] => Hexadecanoyl-[acp]. Hexadecanoyl-[acp] + NAD+ <=> trans-Hexadec-2-enoyl-[acp] + NADH + H+ (R04969, EC 1.3.1.9). Catalysed by enoyl-[acyl-carrier protein] reductase I: 124683843. Alternatively: Hexadecanoyl-[acp] + NADP+ <=> trans-Hexadec-2-enoyl-[acp] + NADPH + H+ (R04970, EC 1.3.1.10, 1.3.1.-). Catalysed by enoyl-[acyl-carrier protein] reductase I: 124683843; mitochondrial enoyl-[acyl-carrier protein] reductase / trans-2-enoyl-CoA reductase: 124653129, 124653287, 124656488, 124657595.

[beta-Oxidation (module M00087, complete in this genome)]
Step 1: Palmitoyl-CoA => trans-Hexadec-2-enoyl-CoA. Palmitoyl-CoA + FAD <=> trans-Hexadec-2-enoyl-CoA + FADH2 (R01279, EC 1.3.3.6, 1.3.8.7). Catalysed by acyl-CoA oxidase: 124646663, 124646664, 124684967, 124684983, 124691945, 124691972, 124692279, 124692298, 124702963, 124702982, 124707255; acyl-CoA dehydrogenase: 124677246.
Step 2: trans-Hexadec-2-enoyl-CoA <=> (S)-3-Hydroxyhexadecanoyl-CoA. (S)-3-Hydroxyhexadecanoyl-CoA <=> trans-Hexadec-2-enoyl-CoA + H2O (R04738, EC 4.2.1.17). Catalysed by enoyl-CoA hydratase: 124681296, 124698236, 124702337, 124702340; enoyl-CoA hydratase/3-hydroxyacyl-CoA dehydrogenase: 124646493, 124681498, 124685883, 124692136, 124692151, 124696462, 124706732, 124707737.
Step 3: (S)-3-Hydroxyhexadecanoyl-CoA <=> 3-Oxopalmitoyl-CoA. (S)-3-Hydroxyhexadecanoyl-CoA + NAD+ <=> 3-Oxopalmitoyl-CoA + NADH + H+ (R04737, EC 1.1.1.211, 1.1.1.35). Catalysed by enoyl-CoA hydratase/3-hydroxyacyl-CoA dehydrogenase: 124646493, 124681498, 124685883, 124692136, 124692151, 124696462, 124706732, 124707737.
Step 4: 3-Oxopalmitoyl-CoA <=> Tetradecanoyl-CoA + Acetyl-CoA. Tetradecanoyl-CoA + Acetyl-CoA <=> CoA + 3-Oxopalmitoyl-CoA (R03991, EC 2.3.1.16). Catalysed by acetyl-CoA acyltransferase 1: 124650647, 124691063, 124693535.
Step 5: Tetradecanoyl-CoA => trans-Tetradec-2-enoyl-CoA. Tetradecanoyl-CoA + FAD <=> trans-Tetradec-2-enoyl-CoA + FADH2 (R03990, EC 1.3.3.6, 1.3.8.7). Catalysed by acyl-CoA oxidase: 124646663, 124646664, 124684967, 124684983, 124691945, 124691972, 124692279, 124692298, 124702963, 124702982, 124707255; acyl-CoA dehydrogenase: 124677246.
Step 6: trans-Tetradec-2-enoyl-CoA <=> (S)-3-Hydroxytetradecanoyl-CoA. (S)-3-Hydroxytetradecanoyl-CoA <=> trans-Tetradec-2-enoyl-CoA + H2O (R04740, EC 4.2.1.17). Catalysed by enoyl-CoA hydratase: 124681296, 124698236, 124702337, 124702340; enoyl-CoA hydratase/3-hydroxyacyl-CoA dehydrogenase: 124646493, 124681498, 124685883, 124692136, 124692151, 124696462, 124706732, 124707737.
Step 7: (S)-3-Hydroxytetradecanoyl-CoA <=> 3-Oxotetradecanoyl-CoA. (S)-3-Hydroxytetradecanoyl-CoA + NAD+ <=> 3-Oxotetradecanoyl-CoA + NADH (R04739, EC 1.1.1.211, 1.1.1.35). Catalysed by enoyl-CoA hydratase/3-hydroxyacyl-CoA dehydrogenase: 124646493, 124681498, 124685883, 124692136, 124692151, 124696462, 124706732, 124707737.
Step 8: 3-Oxotetradecanoyl-CoA <=> Lauroyl-CoA + Acetyl-CoA. Lauroyl-CoA + Acetyl-CoA <=> CoA + 3-Oxotetradecanoyl-CoA (R03858, EC 2.3.1.16). Catalysed by acetyl-CoA acyltransferase 1: 124650647, 124691063, 124693535.
Step 9: Lauroyl-CoA => 2-trans-Dodecenoyl-CoA. Lauroyl-CoA + FAD <=> 2-trans-Dodecenoyl-CoA + FADH2 (R03857, EC 1.3.3.6, 1.3.8.7). Catalysed by acyl-CoA oxidase: 124646663, 124646664, 124684967, 124684983, 124691945, 124691972, 124692279, 124692298, 124702963, 124702982, 124707255; acyl-CoA dehydrogenase: 124677246.
Step 10: 2-trans-Dodecenoyl-CoA <=> (S)-3-Hydroxydodecanoyl-CoA. (S)-3-Hydroxydodecanoyl-CoA <=> 2-trans-Dodecenoyl-CoA + H2O (R04170, EC 4.2.1.17). Catalysed by enoyl-CoA hydratase: 124681296, 124698236, 124702337, 124702340; enoyl-CoA hydratase/3-hydroxyacyl-CoA dehydrogenase: 124646493, 124681498, 124685883, 124692136, 124692151, 124696462, 124706732, 124707737.
Step 11: (S)-3-Hydroxydodecanoyl-CoA <=> 3-Oxododecanoyl-CoA. (S)-3-Hydroxydodecanoyl-CoA + NAD+ <=> 3-Oxododecanoyl-CoA + NADH + H+ (R04741, EC 1.1.1.211, 1.1.1.35). Catalysed by enoyl-CoA hydratase/3-hydroxyacyl-CoA dehydrogenase: 124646493, 124681498, 124685883, 124692136, 124692151, 124696462, 124706732, 124707737.
Step 12: 3-Oxododecanoyl-CoA <=> Decanoyl-CoA + Acetyl-CoA. Decanoyl-CoA + Acetyl-CoA <=> CoA + 3-Oxododecanoyl-CoA (R04742, EC 2.3.1.16). Catalysed by acetyl-CoA acyltransferase 1: 124650647, 124691063, 124693535.
Step 13: Decanoyl-CoA => trans-Dec-2-enoyl-CoA. Decanoyl-CoA + FAD <=> trans-Dec-2-enoyl-CoA + FADH2 (R04754, EC 1.3.3.6, 1.3.8.7). Catalysed by acyl-CoA oxidase: 124646663, 124646664, 124684967, 124684983, 124691945, 124691972, 124692279, 124692298, 124702963, 124702982, 124707255; acyl-CoA dehydrogenase: 124677246.
Step 14: trans-Dec-2-enoyl-CoA <=> (S)-Hydroxydecanoyl-CoA. (S)-Hydroxydecanoyl-CoA <=> trans-Dec-2-enoyl-CoA + H2O (R04744, EC 4.2.1.17). Catalysed by enoyl-CoA hydratase: 124681296, 124698236, 124702337, 124702340; enoyl-CoA hydratase/3-hydroxyacyl-CoA dehydrogenase: 124646493, 124681498, 124685883, 124692136, 124692151, 124696462, 124706732, 124707737.
Step 15: (S)-Hydroxydecanoyl-CoA <=> 3-Oxodecanoyl-CoA. (S)-Hydroxydecanoyl-CoA + NAD+ <=> 3-Oxodecanoyl-CoA + NADH + H+ (R04743, EC 1.1.1.211, 1.1.1.35). Catalysed by enoyl-CoA hydratase/3-hydroxyacyl-CoA dehydrogenase: 124646493, 124681498, 124685883, 124692136, 124692151, 124696462, 124706732, 124707737.
Step 16: 3-Oxodecanoyl-CoA <=> Octanoyl-CoA + Acetyl-CoA. Octanoyl-CoA + Acetyl-CoA <=> CoA + 3-Oxodecanoyl-CoA (R03778, EC 2.3.1.16). Catalysed by acetyl-CoA acyltransferase 1: 124650647, 124691063, 124693535.
Step 17: Octanoyl-CoA => trans-Oct-2-enoyl-CoA. Octanoyl-CoA + FAD <=> trans-Oct-2-enoyl-CoA + FADH2 (R03777, EC 1.3.3.6, 1.3.8.7). Catalysed by acyl-CoA oxidase: 124646663, 124646664, 124684967, 124684983, 124691945, 124691972, 124692279, 124692298, 124702963, 124702982, 124707255; acyl-CoA dehydrogenase: 124677246.
Step 18: trans-Oct-2-enoyl-CoA <=> (S)-3-Hydroxyoctanoyl-CoA. (S)-3-Hydroxyoctanoyl-CoA <=> trans-Oct-2-enoyl-CoA + H2O (R04746, EC 4.2.1.17). Catalysed by enoyl-CoA hydratase: 124681296, 124698236, 124702337, 124702340; enoyl-CoA hydratase/3-hydroxyacyl-CoA dehydrogenase: 124646493, 124681498, 124685883, 124692136, 124692151, 124696462, 124706732, 124707737.
Step 19: (S)-3-Hydroxyoctanoyl-CoA <=> 3-Oxooctanoyl-CoA. (S)-3-Hydroxyoctanoyl-CoA + NAD+ <=> 3-Oxooctanoyl-CoA + NADH + H+ (R04745, EC 1.1.1.211, 1.1.1.35). Catalysed by enoyl-CoA hydratase/3-hydroxyacyl-CoA dehydrogenase: 124646493, 124681498, 124685883, 124692136, 124692151, 124696462, 124706732, 124707737.
Step 20: 3-Oxooctanoyl-CoA <=> Hexanoyl-CoA + Acetyl-CoA. Hexanoyl-CoA + Acetyl-CoA <=> CoA + 3-Oxooctanoyl-CoA (R04747, EC 2.3.1.16). Catalysed by acetyl-CoA acyltransferase 1: 124650647, 124691063, 124693535.
Step 21: Hexanoyl-CoA => trans-Hex-2-enoyl-CoA. Hexanoyl-CoA + FAD <=> trans-Hex-2-enoyl-CoA + FADH2 (R04751, EC 1.3.3.6, 1.3.8.7). Catalysed by acyl-CoA oxidase: 124646663, 124646664, 124684967, 124684983, 124691945, 124691972, 124692279, 124692298, 124702963, 124702982, 124707255; acyl-CoA dehydrogenase: 124677246.
Step 22: trans-Hex-2-enoyl-CoA <=> (S)-Hydroxyhexanoyl-CoA. (S)-Hydroxyhexanoyl-CoA <=> trans-Hex-2-enoyl-CoA + H2O (R04749, EC 4.2.1.17). Catalysed by enoyl-CoA hydratase: 124681296, 124698236, 124702337, 124702340; enoyl-CoA hydratase/3-hydroxyacyl-CoA dehydrogenase: 124646493, 124681498, 124685883, 124692136, 124692151, 124696462, 124706732, 124707737.
Step 23: (S)-Hydroxyhexanoyl-CoA <=> 3-Oxohexanoyl-CoA. (S)-Hydroxyhexanoyl-CoA + NAD+ <=> 3-Oxohexanoyl-CoA + NADH + H+ (R04748, EC 1.1.1.211, 1.1.1.35). Catalysed by enoyl-CoA hydratase/3-hydroxyacyl-CoA dehydrogenase: 124646493, 124681498, 124685883, 124692136, 124692151, 124696462, 124706732, 124707737.
Step 24: 3-Oxohexanoyl-CoA <=> Butanoyl-CoA + Acetyl-CoA. Acetyl-CoA + Butanoyl-CoA <=> CoA + 3-Oxohexanoyl-CoA (R01177, EC 2.3.1.16, 2.3.1.9). Catalysed by acetyl-CoA C-acetyltransferase: 124652828, 124661093, 124661114, 124674268, 124674765; acetyl-CoA acyltransferase 1: 124650647, 124691063, 124693535.
Step 25: Butanoyl-CoA <=> Crotonoyl-CoA. Butanoyl-CoA + FAD <=> FADH2 + Crotonoyl-CoA (R01175, EC 1.3.3.6, 1.3.8.7). Catalysed by acyl-CoA oxidase: 124646663, 124646664, 124684967, 124684983, 124691945, 124691972, 124692279, 124692298, 124702963, 124702982, 124707255; acyl-CoA dehydrogenase: 124677246.
Step 26: Crotonoyl-CoA <=> (S)-3-Hydroxybutanoyl-CoA. (S)-3-Hydroxybutanoyl-CoA <=> Crotonoyl-CoA + H2O (R03026, EC 4.2.1.17). Catalysed by enoyl-CoA hydratase: 124681296, 124698236, 124702337, 124702340; enoyl-CoA hydratase/3-hydroxyacyl-CoA dehydrogenase: 124646493, 124681498, 124685883, 124692136, 124692151, 124696462, 124706732, 124707737.
Step 27: (S)-3-Hydroxybutanoyl-CoA <=> Acetoacetyl-CoA. (S)-3-Hydroxybutanoyl-CoA + NAD+ <=> Acetoacetyl-CoA + NADH + H+ (R01975, EC 1.1.1.35). Catalysed by enoyl-CoA hydratase/3-hydroxyacyl-CoA dehydrogenase: 124646493, 124681498, 124685883, 124692136, 124692151, 124696462, 124706732, 124707737.
Step 28: Acetoacetyl-CoA <=> Acetyl-CoA. 2 Acetyl-CoA <=> CoA + Acetoacetyl-CoA (R00238, EC 2.3.1.16, 2.3.1.9). Catalysed by acetyl-CoA C-acetyltransferase: 124652828, 124661093, 124661114, 124674268, 124674765; acetyl-CoA acyltransferase 1: 124650647, 124691063, 124693535.

[beta-Oxidation, peroxisome, VLCFA (module M00861, partly present)]
Step 1: (6Z,9Z,12Z,15Z,18Z,21Z)-Tetracosahexaenoyl-CoA => (2E,6Z,9Z,12Z,15Z,18Z,21Z)-Tetracosaheptaenoyl-CoA. (6Z,9Z,12Z,15Z,18Z,21Z)-Tetracosahexaenoyl-CoA + Oxygen <=> (2E,6Z,9Z,12Z,15Z,18Z,21Z)-Tetracosaheptaenoyl-CoA + Hydrogen peroxide (R07934, EC 1.3.3.6). Catalysed by acyl-CoA oxidase: 124646663, 124646664, 124684967, 124684983, 124691945, 124691972, 124692279, 124692298, 124702963, 124702982, 124707255.
Step 2: (2E,6Z,9Z,12Z,15Z,18Z,21Z)-Tetracosaheptaenoyl-CoA => (3R,6Z,9Z,12Z,15Z,18Z,21Z)-3-Hydroxytetracosahexaenoyl-CoA. Reaction R07935. No gene is listed for this step.
Step 3: (3R,6Z,9Z,12Z,15Z,18Z,21Z)-3-Hydroxytetracosahexaenoyl-CoA => (6Z,9Z,12Z,15Z,18Z,21Z)-3-Oxotetracosahexaenoyl-CoA. Reaction R07936. No gene is listed for this step.
Step 4: (6Z,9Z,12Z,15Z,18Z,21Z)-3-Oxotetracosahexaenoyl-CoA => (4Z,7Z,10Z,13Z,16Z,19Z)-Docosahexaenoyl-CoA. (4Z,7Z,10Z,13Z,16Z,19Z)-Docosahexaenoyl-CoA + Acetyl-CoA <=> CoA + (6Z,9Z,12Z,15Z,18Z,21Z)-3-Oxotetracosahexaenoyl-CoA (R07937, EC 2.3.1.16). Catalysed by acetyl-CoA acyltransferase 1: 124650647, 124691063, 124693535.
Step 5: New starting compound: (6Z,9Z,12Z,15Z,18Z)-Tetracosapentaenoyl-CoA => (2E,6Z,9Z,12Z,15Z,18Z)-Tetracosahexaenoyl-CoA. (6Z,9Z,12Z,15Z,18Z)-Tetracosapentaenoyl-CoA + Oxygen <=> (2E,6Z,9Z,12Z,15Z,18Z)-Tetracosahexaenoyl-CoA + Hydrogen peroxide (R07950, EC 1.3.3.6). Catalysed by acyl-CoA oxidase: 124646663, 124646664, 124684967, 124684983, 124691945, 124691972, 124692279, 124692298, 124702963, 124702982, 124707255.
Step 6: (2E,6Z,9Z,12Z,15Z,18Z)-Tetracosahexaenoyl-CoA => (3R,6Z,9Z,12Z,15Z,18Z)-3-Hydroxytetracosapentaenoyl-CoA. Reaction R07951. No gene is listed for this step.
Step 7: (3R,6Z,9Z,12Z,15Z,18Z)-3-Hydroxytetracosapentaenoyl-CoA => (6Z,9Z,12Z,15Z,18Z)-3-Oxotetracosapentaenoyl-CoA. Reaction R07952. No gene is listed for this step.
Step 8: (6Z,9Z,12Z,15Z,18Z)-3-Oxotetracosapentaenoyl-CoA => (4Z,7Z,10Z,13Z,16Z)-Docosapentaenoyl-CoA. (4Z,7Z,10Z,13Z,16Z)-Docosapentaenoyl-CoA + Acetyl-CoA <=> CoA + (6Z,9Z,12Z,15Z,18Z)-3-Oxotetracosapentaenoyl-CoA (R07953, EC 2.3.1.16). Catalysed by acetyl-CoA acyltransferase 1: 124650647, 124691063, 124693535.

[Fatty acid biosynthesis, initiation (module M00082, partly present)]
Step 1: Acetyl-CoA => Malonyl-CoA. ATP + Acetyl-CoA + HCO3- <=> ADP + Orthophosphate + Malonyl-CoA (R00742, EC 6.4.1.2). Catalysed by acetyl-CoA carboxylase / biotin carboxylase 1: 124672694, 124674751, 124706863.
Step 2: Malonyl-CoA => Malonyl-[acyl-carrier protein]. Reaction R01626. No gene is listed for this step.
Step 3: From the substrate of step 1: Acetyl-CoA => Acetyl-[acyl-carrier protein]. Reaction R01624. No gene is listed for this step.
Step 4: Acetyl-[acyl-carrier protein] + Malonyl-[acyl-carrier protein] => Acetoacetyl-[acp]. Reaction R04355 (124686705), as in step 1 of module M00083.
* Alternative to steps 3-4: Acetyl-CoA + Malonyl-[acyl-carrier protein] => Acetoacetyl-[acp]. Acetyl-CoA + Malonyl-[acyl-carrier protein] <=> Acetoacetyl-[acp] + CoA + CO2 (R10707, EC 2.3.1.180). Catalysed by 3-oxoacyl-[acyl-carrier-protein] synthase III: 124671002.

[Further reactions]
* trans-Hex-2-enoyl-CoA => Hexanoyl-CoA. trans-Hex-2-enoyl-CoA + NADPH + H+ <=> Hexanoyl-CoA + NADP+ (R06985, EC 1.3.1.38). Catalysed by mitochondrial enoyl-[acyl-carrier protein] reductase / trans-2-enoyl-CoA reductase: 124653129, 124653287, 124656488, 124657595.
* trans-Oct-2-enoyl-CoA => Octanoyl-CoA. Octanoyl-CoA + NADP+ <=> trans-Oct-2-enoyl-CoA + NADPH + H+ (R03776, EC 1.3.1.38). Catalysed by mitochondrial enoyl-[acyl-carrier protein] reductase / trans-2-enoyl-CoA reductase: 124653129, 124653287, 124656488, 124657595.
* trans-Dec-2-enoyl-CoA => Decanoyl-CoA. Decanoyl-CoA + NADP+ <=> trans-Dec-2-enoyl-CoA + NADPH + H+ (R04753, EC 1.3.1.38). Catalysed by mitochondrial enoyl-[acyl-carrier protein] reductase / trans-2-enoyl-CoA reductase: 124653129, 124653287, 124656488, 124657595.
* 2-trans-Dodecenoyl-CoA => Lauroyl-CoA. Lauroyl-CoA + NADP+ <=> 2-trans-Dodecenoyl-CoA + NADPH + H+ (R03856, EC 1.3.1.38). Catalysed by mitochondrial enoyl-[acyl-carrier protein] reductase / trans-2-enoyl-CoA reductase: 124653129, 124653287, 124656488, 124657595.
* trans-Tetradec-2-enoyl-CoA => Tetradecanoyl-CoA. Tetradecanoyl-CoA + NADP+ <=> trans-Tetradec-2-enoyl-CoA + NADPH + H+ (R03989, EC 1.3.1.38). Catalysed by mitochondrial enoyl-[acyl-carrier protein] reductase / trans-2-enoyl-CoA reductase: 124653129, 124653287, 124656488, 124657595.
* trans-Hexadec-2-enoyl-CoA => Palmitoyl-CoA. Palmitoyl-CoA + NADP+ <=> trans-Hexadec-2-enoyl-CoA + NADPH + H+ (R01278, EC 1.3.1.38). Catalysed by mitochondrial enoyl-[acyl-carrier protein] reductase / trans-2-enoyl-CoA reductase: 124653129, 124653287, 124656488, 124657595.
* Hexadecanoic acid => Palmitoyl-CoA. ATP + Hexadecanoic acid + CoA <=> AMP + Palmitoyl-CoA + Diphosphate (R01280, EC 6.2.1.3). Catalysed by long-chain-fatty-acid---CoA ligase: 124651856, 124652011, 124652346, 124652990, 124655819, 124669642, 124680645, 124680754, 124683024, 124692226, 124696262, 124698810, 124698812, 124699397, 124699716, 124704057, 124708069.
* Hexadecanoyl-[acp] => Hexadecanoic acid. Hexadecanoyl-[acp] + H2O <=> Acyl-carrier protein + Hexadecanoic acid (R01706, EC 3.1.2.14). Catalysed by fatty acyl-ACP thioesterase B: 124672830.
* Hexadecanoyl-[acp] => 3-Oxostearoyl-[acp]. Hexadecanoyl-[acp] + Malonyl-[acyl-carrier protein] <=> 3-Oxostearoyl-[acp] + Acyl-carrier protein + CO2 (R07762, EC 2.3.1.179). Catalysed by 3-oxoacyl-[acyl-carrier-protein] synthase II: 124686705.
* 3-Oxostearoyl-[acp] => (3R)-3-Hydroxyoctadecanoyl-[acyl-carrier protein]. 3-Oxostearoyl-[acp] + NADPH + H+ <=> (3R)-3-Hydroxyoctadecanoyl-[acyl-carrier protein] + NADP+ (R07763, EC 1.1.1.100). Catalysed by 3-oxoacyl-[acyl-carrier protein] reductase: 124659107, 124672023, 124690324.
* (2E)-Octadecenoyl-[acp] => Octadecanoyl-[acyl-carrier protein]. (2E)-Octadecenoyl-[acp] + NADH + H+ <=> Octadecanoyl-[acyl-carrier protein] + NAD+ (R07765, EC 1.3.1.9). Catalysed by enoyl-[acyl-carrier protein] reductase I: 124683843.
* Palmitoyl-CoA => Hexadecanoic acid. Palmitoyl-CoA + H2O <=> CoA + Hexadecanoic acid (R01274, EC 3.1.2.22). Catalysed by palmitoyl-protein thioesterase: 124701210, 124706268.
* 3-Oxostearoyl-CoA => 3-Hydroxyoctadecanoyl-CoA. 3-Oxostearoyl-CoA + NADPH + H+ <=> 3-Hydroxyoctadecanoyl-CoA + NADP+ (R07759, EC 1.1.1.330). Catalysed by 17beta-estradiol 17-dehydrogenase / very-long-chain 3-oxoacyl-CoA reductase: 124647350, 124647829, 124647918, 124670795, 124671804, 124678114, 124689279, 124692690, 124695791, 124695800.
* 3-Hydroxyoctadecanoyl-CoA => (2E)-Octadecenoyl-CoA. 3-Hydroxyoctadecanoyl-CoA <=> (2E)-Octadecenoyl-CoA + H2O (R07760, EC 4.2.1.134). Catalysed by very-long-chain (3R)-3-hydroxyacyl-CoA dehydratase: 124650367, 124650390, 124661668, 124662183, 124664471, 124668316.
* (2E)-Octadecenoyl-CoA => Stearoyl-CoA. (2E)-Octadecenoyl-CoA + NADPH + H+ <=> Stearoyl-CoA + NADP+ (R07761, EC 1.3.1.93). Catalysed by very-long-chain enoyl-CoA reductase: 124661298, 124665172.
* Links Oleoyl-CoA and Linoleoyl-CoA. Oleoyl-CoA + 2 Ferrocytochrome b5 + Oxygen + 2 H+ <=> Linoleoyl-CoA + 2 Ferricytochrome b5 + 2 H2O (R11043, EC 1.14.19.6). Catalysed by omega-6 fatty acid desaturase / acyl-lipid omega-6 desaturase (Delta-12 desaturase): 124692997.
* Malonate => Malonyl-CoA. ATP + Malonate + CoA <=> AMP + Diphosphate + Malonyl-CoA (R12300, EC 6.2.1.76, 6.2.1.-). Catalysed by malonyl-CoA/methylmalonyl-CoA synthetase: 124660882.

[Modules complete in this genome]
* beta-Oxidation, acyl-CoA synthesis (M00086)
* Fatty acid elongation in endoplasmic reticulum (M00415)
* Fatty acid biosynthesis, elongation (M00083)
* beta-Oxidation (M00087)
